Miscellaneous in Escherichia coli 3 3884
Subsystem of AGORA2 Escherichia coli 3 3884, a genome-scale metabolic model of Escherichia coli 3 3884, version 2.01. It holds 15 reactions and 29 genes.

1. ADP:alpha-D-aldose-1-phosphate adenylyltransferase
   ADP + beta-L-Aldose 1-phosphate <=> ADP-aldose + phosphate  (cytosol)
   Genes: WP_001090346.1

2. Amide hydrolase
   Amide + H2O <=> R total + Ammonium  (cytosol)
   Genes: WP_001298964.1 or EC33884_RS24790

3. cyclic 2,3-diphosphoglycerate synthase
   2,3-bisphosphonato-D-glycerate(5-) + ATP + H+ <=> ADP + Cyclic 2,3-bisphospho-D-glycerate + phosphate  (cytosol)
   Genes: EC33884_RS20460 or WP_001219242.1

4. D-Glyceraldehyde 3-phosphate phosphatase
   L-arginine + Glyceraldehyde 3-phosphate <=> H+ + L-N2-(2-Carboxyethyl)arginine + phosphate  (cytosol)
   Genes: EC33884_RS14325 or WP_000357259.1

5. Carboxylic Acid Dissociation, EC 4.2.1.1
   CO2 + H2O <=> H+ + Bicarbonate  (cytosol)
   Genes: WP_000658652.1 or WP_000651599.1 or EC33884_RS21870 or EC33884_RS11640

6. Peptidylproline Cis-Trans-Isomerase, EC 5.2.1.8
   Peptidylproline-(Omega=0) <=> Peptidylproline-(Omega=180)  (cytosol)
   Genes: WP_000861334.1 or WP_000969384.1

7. Aminoacyl-tRNA Aminoacylhydrolase, EC 3.1.1.29
   N-Substituted-Aminoacyl-tRNA + H2O => N-Substituted-Amino-Acid + tRNA  (cytosol)
   Genes: EC33884_RS25535

8. S-Adenosyl-L-Methionine:2- (3-Carboxy-3-Aminopropyl)-L-Histidine Methyltransferase, EC 2.1.1.98
   Peptide-2-[3-Carboxy-3-(Methylammonio)Propyl]-L-Histidine + S-Adenosyl-L-homocysteine + H+ <=> Peptide-2-(3-Carboxy-3-Aminopropyl)-L-Histidine + S-Adenosyl-L-methionine  (cytosol)
   Genes: WP_000068701.1

9. alcohol:NAD+ oxidoreductase
   2-Hydroxymethylnaphthalene + NAD+ <=> 2-Naphthaldehyde + H+ + NADH  (cytosol)
   Genes: EC33884_RS16350 or EC33884_RS23155 or WP_001389176.1 or EC33884_RS11705 or EC33884_RS05070 or WP_000855625.1 or EC33884_RS06535

10. alcohol:NAD+ oxidoreductase
   1-Hydroxymethylnaphthalene + NAD+ <=> 1-Naphthaldehyde + H+ + NADH  (cytosol)
   Genes: EC33884_RS23155 or WP_001389176.1 or EC33884_RS11705 or EC33884_RS16350 or EC33884_RS06535 or WP_000855625.1 or EC33884_RS05070

11. NAD+:peptide-diphthamide N-(ADP-D-ribosyl)transferase
   NAD+ + Peptide diphthamide <=> H+ + Nicotinamide + Peptide N-(ADP-D-ribosyl)diphthamide  (cytosol)
   Genes: EC33884_RS22635 or WP_000477808.1

12. primary_alcohol:NAD+ oxidoreductase
   Primary alcohol + NAD+ <=> Aldehyde + H+ + NADH  (cytosol)
   Genes: EC33884_RS05070 or EC33884_RS06535 or WP_000855625.1 or EC33884_RS16350 or WP_001389176.1 or EC33884_RS11705 or EC33884_RS23155

13. [Acetyl-CoA carboxylase] phosphate phosphohydrolase
   [Acetyl-CoA carboxylase] phosphate + H2O <=> [Acetyl-CoA carboxylase] + H+ + phosphate  (cytosol)
   Genes: WP_000482901.1 or WP_000057871.1

14. Peroxidase (Multiple Substrates), EC 1.11.1.21, 1.11.1.6, 1.11.1.7
   Hydrogen peroxide + methanol => formaldehyde + 2 H2O  (cytosol)
   Genes: (EC33884_RS24865 or EC33884_RS03095) or (EC33884_RS24865 or WP_001199172.1)

15. Secondary_alcohol:NAD+ oxidoreductase
   Secondary alcohol + NAD+ <=> H+ + Ketone + NADH  (cytosol)
   Genes: EC33884_RS06535 or WP_000855625.1 or EC33884_RS05070 or WP_001389176.1 or EC33884_RS11705 or EC33884_RS23155 or EC33884_RS16350

Genes: WP_001090346.1, WP_001298964.1, EC33884_RS24790, EC33884_RS20460, WP_001219242.1, EC33884_RS14325, WP_000357259.1, WP_000658652.1, WP_000651599.1, EC33884_RS21870, EC33884_RS11640, WP_000861334.1, WP_000969384.1, EC33884_RS25535, WP_000068701.1, EC33884_RS16350, EC33884_RS23155, WP_001389176.1, EC33884_RS11705, EC33884_RS05070, WP_000855625.1, EC33884_RS06535, EC33884_RS22635, WP_000477808.1, WP_000482901.1, WP_000057871.1, EC33884_RS24865, EC33884_RS03095, WP_001199172.1